Pathway: Metabolic pathways - Clostridium botulinum B1 Okra (part 4 of 6)
KEGG pathway cbb01100
Organism: Clostridium botulinum B1 Okra (Prokaryotes > Bacteria > Clostridia > Clostridium)
Derived from the reference map by orthology, which does not show that the pathway is active here.

## Cysteine biosynthesis, methionine => cysteine (module M00609, partly present)
6) L-Cystathionine <=> L-Cysteine. Reaction R01001. No gene is listed for this step.

## Thiamine biosynthesis, archaea, AIR (+ NAD+) => TMP/TPP (module M00896, partly present)
1) Glycine + NAD+ <=> ADP-5-ethyl-4-methylthiazole-2-carboxylate. Reaction R12026. No gene is listed for this step.
2) ADP-5-ethyl-4-methylthiazole-2-carboxylate <=> 2-(2-Carboxy-4-methylthiazol-5-yl)ethyl phosphate. Reaction R10711. No gene is listed for this step.
3) New starting compound: Aminoimidazole ribotide <=> 4-Amino-2-methyl-5-(phosphooxymethyl)pyrimidine. Aminoimidazole ribotide + S-Adenosyl-L-methionine <=> 4-Amino-2-methyl-5-(phosphooxymethyl)pyrimidine + 5'-Deoxyadenosine + L-Methionine + Formate + CO (R03472, EC 4.1.99.17). Catalysed by phosphomethylpyrimidine synthase: thiC (CLD_1631).
4) 4-Amino-2-methyl-5-(phosphooxymethyl)pyrimidine <=> 4-Amino-5-hydroxymethyl-2-methylpyrimidine diphosphate. Reaction R04509 (thiD), as in step 3 of module M00899.
5) 4-Amino-5-hydroxymethyl-2-methylpyrimidine diphosphate + 2-(2-Carboxy-4-methylthiazol-5-yl)ethyl phosphate <=> Thiamin monophosphate. 4-Amino-5-hydroxymethyl-2-methylpyrimidine diphosphate + 2-(2-Carboxy-4-methylthiazol-5-yl)ethyl phosphate <=> Thiamin monophosphate + Diphosphate + CO2 (R10712, EC 2.5.1.3). Catalysed by thiamine-phosphate pyrophosphorylase: thiE.
6) Thiamin monophosphate <=> Thiamin diphosphate. Reaction R00617. No gene is listed for this step.

## GDP-D-Rha4N biosynthesis, Fru-6P => GDP-D-Rha4N (module M01006, partly present)
1) D-Fructose 6-phosphate <=> D-Mannose 6-phosphate. D-Mannose 6-phosphate <=> D-Fructose 6-phosphate (R00772, EC 5.3.1.8). Catalysed by mannose-6-phosphate isomerase: manA (CLD_0338).
2) D-Mannose 6-phosphate <=> D-Mannose 1-phosphate. Reaction R01818. No gene is listed for this step.
3) D-Mannose 1-phosphate <=> GDP-mannose. GTP + D-Mannose 1-phosphate <=> Diphosphate + GDP-mannose (R00885, EC 2.7.7.13). Catalysed by mannose-1-phosphate guanylyltransferase: CLD_0684.
4) GDP-mannose <=> GDP-4-dehydro-6-deoxy-D-mannose. Reaction R00888. No gene is listed for this step.
5) GDP-4-dehydro-6-deoxy-D-mannose <=> GDP-4-amino-4,6-dideoxy-alpha-D-mannose. GDP-4-amino-4,6-dideoxy-alpha-D-mannose + 2-Oxoglutarate <=> GDP-4-dehydro-6-deoxy-D-mannose + L-Glutamate (R10460, EC 2.6.1.102). Catalysed by perosamine synthetase: CLD_1860.

## Polyamine biosynthesis, arginine => agmatine => putrescine => spermidine (module M00133, partly present)
1) L-Arginine <=> Agmatine. L-Arginine <=> Agmatine + CO2 (R00566, EC 4.1.1.19). Catalysed by arginine decarboxylase: CLD_1423.
2) Agmatine <=> Putrescine. Reaction R01157. No gene is listed for this step.
3) New starting compound: S-Adenosyl-L-methionine <=> S-Adenosylmethioninamine. S-Adenosyl-L-methionine + H+ <=> S-Adenosylmethioninamine + CO2 (R00178, EC 4.1.1.50). Catalysed by S-adenosylmethionine decarboxylase: speD (CLD_1157).
4) S-Adenosylmethioninamine + Putrescine <=> Spermidine. Reaction R01920. No gene is listed for this step.

## Acylglycerol degradation (module M00098, partly present)
1) Triacylglycerol <=> 1,2-Diacyl-sn-glycerol. Triacylglycerol + H2O <=> 1,2-Diacyl-sn-glycerol + Fatty acid (R02250, EC 3.1.1.3). Catalysed by triacylglycerol lipase: CLD_2567, lipA (CLD_3708).
2) 1,2-Diacyl-sn-glycerol <=> 1-Acylglycerol. 1,2-Diacyl-sn-glycerol + H2O <=> 1-Acylglycerol + Fatty acid (R02687, EC 3.1.1.3). Catalysed by triacylglycerol lipase: CLD_2567, lipA.
3) 1-Acylglycerol <=> Glycerol. Reaction R01351. No gene is listed for this step.

## Further reactions
* Hexanoyl-CoA <=> trans-Hex-2-enoyl-CoA. Hexanoyl-CoA + FAD <=> trans-Hex-2-enoyl-CoA + FADH2 (R04751, EC 1.3.8.1). Catalysed by butyryl-CoA dehydrogenase: bcd (CLD_1332).
* 3-Oxohexanoyl-CoA <=> Butanoyl-CoA + Acetyl-CoA. Acetyl-CoA + Butanoyl-CoA <=> CoA + 3-Oxohexanoyl-CoA (R01177, EC 2.3.1.9). Catalysed by acetyl-CoA C-acetyltransferase: CLD_1331.
* Butanoyl-CoA <=> Crotonoyl-CoA. Butanoyl-CoA + FAD <=> FADH2 + Crotonoyl-CoA (R01175, EC 1.3.8.1). Catalysed by butyryl-CoA dehydrogenase: bcd.
* Crotonoyl-CoA <=> (S)-3-Hydroxybutanoyl-CoA. (S)-3-Hydroxybutanoyl-CoA <=> Crotonoyl-CoA + H2O (R03026, EC 4.2.1.150). Catalysed by short-chain-enoyl-CoA hydratase: crt (CLD_1329).
* Acetoacetyl-CoA <=> Acetyl-CoA. 2 Acetyl-CoA <=> CoA + Acetoacetyl-CoA (R00238, EC 2.3.1.9). Catalysed by acetyl-CoA C-acetyltransferase: CLD_1331.
* Acetaldehyde <=> Acetyl-CoA. Acetaldehyde + CoA + NAD+ <=> Acetyl-CoA + NADH + H+ (R00228, EC 1.2.1.10). Catalysed by acetaldehyde dehydrogenase (acetylating): eutE (CLD_2533); acetaldehyde dehydrogenase / alcohol dehydrogenase: adhE (CLD_0407).
* 2-Oxoglutarate <=> L-Glutamate. L-Glutamate + NADP+ + H2O <=> 2-Oxoglutarate + Ammonia + NADPH + H+ (R00248, EC 1.4.1.13). Catalysed by glutamate synthase (NADPH) small chain: gltA (CLD_1219), gltA (CLD_2910).
* 5'-Methylthioadenosine <=> 5-Methylthio-D-ribose. 5'-Methylthioadenosine + H2O <=> Adenine + 5-Methylthio-D-ribose (R01401, EC 3.2.2.9). Catalysed by adenosylhomocysteine nucleosidase: mtnN.
* 5-Methylthio-D-ribose <=> S-Methyl-5-thio-D-ribose 1-phosphate. ATP + 5-Methylthio-D-ribose <=> ADP + S-Methyl-5-thio-D-ribose 1-phosphate (R04143, EC 2.7.1.100). Catalysed by 5-methylthioribose kinase: mtnK (CLD_3300).
* 5'-Methylthioadenosine <=> S-Methyl-5-thio-D-ribose 1-phosphate. 5'-Methylthioadenosine + Orthophosphate <=> Adenine + S-Methyl-5-thio-D-ribose 1-phosphate (R01402, EC 2.4.2.28). Catalysed by purine-nucleoside/S-methyl-5'-thioadenosine phosphorylase / adenosine deaminase: CLD_2107.
* S-Methyl-5-thio-D-ribose 1-phosphate <=> S-Methyl-5-thio-D-ribulose 1-phosphate (R04420, EC 5.3.1.23). Catalysed by methylthioribose-1-phosphate isomerase: mtnA (CLD_3299).
* (R)-2,3-Dihydroxy-3-methylbutanoate <=> 3-Methyl-2-oxobutanoic acid. (R)-2,3-Dihydroxy-3-methylbutanoate <=> 3-Methyl-2-oxobutanoic acid + H2O (R04441, EC 4.2.1.9). Catalysed by dihydroxy-acid dehydratase: ilvD.
* (5S,6S)-6-Amino-5-hydroxycyclohexa-1,3-diene-1-carboxylate <=> (1R,6S)-6-Amino-5-oxocyclohex-2-ene-1-carboxylate (R09707, EC 5.3.3.17). Catalysed by trans-2,3-dihydro-3-hydroxyanthranilate isomerase: CLD_2399.
* L-2-Aminoadipate <=> 2-Oxoadipate. L-2-Aminoadipate + 2-Oxoglutarate <=> 2-Oxoadipate + L-Glutamate (R01939, EC 2.6.1.39). Catalysed by 2-aminoadipate transaminase: CLD_2838.
* D-Glycerate <=> 2-Phospho-D-glycerate. D-Glycerate + ATP <=> 2-Phospho-D-glycerate + ADP (R08572, EC 2.7.1.165). Catalysed by glycerate 2-kinase: glxK (CLD_2341).
* Glyoxylate + L-Glutamate <=> 2-Oxoglutarate + Glycine. Glycine + 2-Oxoglutarate <=> Glyoxylate + L-Glutamate (R00372, EC 2.6.1.-). Catalysed by 2-aminoadipate transaminase: CLD_2838.
* Glyoxylate <=> Glycine. L-Alanine + Glyoxylate <=> Pyruvate + Glycine (R00369, EC 2.6.1.-). Catalysed by 2-aminoadipate transaminase: CLD_2838.
* alpha-D-Sedoheptulopyranose 7-phosphate <=> 2-epi-5-epi-Valiolone. alpha-D-Sedoheptulopyranose 7-phosphate <=> 2-epi-5-epi-Valiolone + Orthophosphate (R10937, EC 4.2.3.152). Catalysed by 2-epi-5-epi-valiolone synthase: CLD_3207.
* Uridine <=> alpha-D-Ribose 1-phosphate. Uridine + Orthophosphate <=> Uracil + alpha-D-Ribose 1-phosphate (R01876, EC 2.4.2.2). Catalysed by pyrimidine-nucleoside phosphorylase: pdp (CLD_2777); purine/pyrimidine-nucleoside phosphorylase: CLD_1350.
* D-Ribulose 1-phosphate <=> Glycerone phosphate. D-Ribulose 1-phosphate <=> Glycerone phosphate + Glycolaldehyde (R12696, EC 4.1.2.17). Catalysed by L-fuculose-phosphate aldolase: araD (CLD_3298).
* L-Tyrosine <=> Iminoglycine. L-Tyrosine + S-Adenosyl-L-methionine + Reduced acceptor <=> Iminoglycine + 4-Cresol + 5'-Deoxyadenosine + L-Methionine + Acceptor (R10246, EC 4.1.99.19). Catalysed by 2-iminoacetate synthase: CLD_0903.
* Xylitol <=> D-Xylulose. Xylitol + NAD+ <=> D-Xylulose + NADH + H+ (R01896, EC 1.1.1.14). Catalysed by L-iditol 2-dehydrogenase: CLD_1088, CLD_2493.
* (3S)-3-Hydroxyadipyl-CoA <=> 3-Oxoadipyl-CoA. (3S)-3-Hydroxyadipyl-CoA + NAD+ <=> 3-Oxoadipyl-CoA + NADH + H+ (R06941, EC 1.1.1.157). Catalysed by 3-hydroxybutyryl-CoA dehydrogenase: hbd (CLD_1330).
* (Z)-But-2-ene-1,2,3-tricarboxylate <=> (2S,3R)-3-Hydroxybutane-1,2,3-tricarboxylate. (2S,3R)-3-Hydroxybutane-1,2,3-tricarboxylate <=> (Z)-But-2-ene-1,2,3-tricarboxylate + H2O (R04425, EC 4.2.1.99). Catalysed by aconitate hydratase A / 2-methylisocitrate dehydratase: CLD_0325.
* L-Leucine <=> 4-Methyl-2-oxopentanoate. L-Leucine + 2-Oxoglutarate <=> 4-Methyl-2-oxopentanoate + L-Glutamate (R01090, EC 2.6.1.42). Catalysed by branched-chain amino acid aminotransferase: CLD_1818.
* Oxaloacetate <=> L-Aspartate. L-Aspartate + 2-Oxoglutarate <=> Oxaloacetate + L-Glutamate (R00355, EC 2.6.1.1). Catalysed by aspartate aminotransferase: aspB (CLD_2242), aspB (CLD_2836); aspartate aminotransferase: CLD_3552.
* CO2 <=> Formylmethanofuran. Formylmethanofuran + 2 Oxidized ferredoxin + H2O <=> Methanofuran + 2 Reduced ferredoxin + CO2 + 2 H+ (R03015, EC 1.2.7.12). Catalysed by formylmethanofuran dehydrogenase subunit E: CLD_2887.
* Anthraniloyl-CoA <=> 2-Methylquinolin-4-ol. Anthraniloyl-CoA + 2 Malonyl-CoA <=> 2-Methylquinolin-4-ol + 3 CO2 + 3 CoA (R12049, EC 2.3.1.-). Catalysed by acyl carrier protein: CLD_0883, acpP (CLD_2185).
* Nitrogen <=> Ammonia. 16 ATP + Nitrogen + 8 Reduced ferredoxin + 8 H+ + 16 H2O <=> 16 Orthophosphate + 16 ADP + 8 Oxidized ferredoxin + 2 Ammonia + Hydrogen (R05185, EC 1.18.6.1). Catalysed by nitrogenase iron protein NifH: nifH (CLD_0076).
* D-Glyceraldehyde 3-phosphate <=> 3-Phospho-D-glycerate. D-Glyceraldehyde 3-phosphate + NADP+ + H2O <=> 3-Phospho-D-glycerate + NADPH + H+ (R01058, EC 1.2.1.9). Catalysed by glyceraldehyde-3-phosphate dehydrogenase (NADP+): gapN (CLD_2273), gapN (CLD_3314).
* Thiamin monophosphate <=> Thiamine. Thiamin monophosphate + H2O <=> Thiamine + Orthophosphate (R02135, EC 3.1.3.100). Catalysed by ribosome biogenesis GTPase / thiamine phosphate phosphatase: rsgA (CLD_2134).
* Thiamine <=> Thiamin diphosphate. ATP + Thiamine <=> AMP + Thiamin diphosphate (R00619, EC 2.7.6.2). Catalysed by thiamine pyrophosphokinase: CLD_2136.
* 2-trans,6-trans-Farnesal <=> Farnesoic acid. 2-trans,6-trans-Farnesal + NAD+ + H2O <=> Farnesoic acid + NADH + H+ (R08146, EC 1.2.1.3). Catalysed by aldehyde dehydrogenase (NAD+): CLD_3461.
* 7,8-Diaminononanoate <=> Dethiobiotin. ATP + 7,8-Diaminononanoate + CO2 <=> ADP + Orthophosphate + Dethiobiotin (R03182, EC 6.3.3.3). Catalysed by dethiobiotin synthetase: bioD (CLD_2317).
* Dethiobiotin <=> Biotin. Dethiobiotin + Sulfur donor + 2 S-Adenosyl-L-methionine + 2 e- + 2 H+ <=> Biotin + 2 L-Methionine + 2 5'-Deoxyadenosine (R01078, EC 2.8.1.6). Catalysed by biotin synthase: CLD_0904, bioB (CLD_2316).
* 7,8-Dihydroneopterin 3'-triphosphate <=> 6-Pyruvoyltetrahydropterin. 7,8-Dihydroneopterin 3'-triphosphate <=> 6-Pyruvoyltetrahydropterin + Triphosphate (R04286, EC 4.2.3.12). Catalysed by 6-pyruvoyltetrahydropterin/6-carboxytetrahydropterin synthase: queD.
* Ammonia <=> L-Glutamine. ATP + L-Glutamate + Ammonia <=> ADP + Orthophosphate + L-Glutamine (R00253, EC 6.3.1.2). Catalysed by glutamine synthetase: CLD_0920.
* (2R)-O-Phospho-3-sulfolactate <=> (2R)-3-Sulfolactate. (2R)-O-Phospho-3-sulfolactate + H2O <=> (2R)-3-Sulfolactate + Orthophosphate (R05789, EC 3.1.3.71). Catalysed by 2-phosphosulfolactate phosphatase: CLD_0930.
* D-Glyceraldehyde <=> D-Glycerate. D-Glyceraldehyde + H2O + Oxidized ferredoxin <=> D-Glycerate + H+ + Reduced ferredoxin (R08571, EC 1.2.7.5). Catalysed by aldehyde:ferredoxin oxidoreductase: aor (CLD_2688).
* L-Tyrosine <=> 3-(4-Hydroxyphenyl)pyruvate. L-Tyrosine + 2-Oxoglutarate <=> 3-(4-Hydroxyphenyl)pyruvate + L-Glutamate (R00734, EC 2.6.1.1, 2.6.1.9). Catalysed by aspartate aminotransferase: aspB; histidinol-phosphate aminotransferase: hisC; aspartate aminotransferase: CLD_3552.
* Propanoyl-CoA <=> Propenoyl-CoA. Electron-transferring flavoprotein + Propanoyl-CoA <=> Reduced electron-transferring flavoprotein + Propenoyl-CoA (R04432, EC 1.3.8.1). Catalysed by butyryl-CoA dehydrogenase: bcd.
* Ascorbate <=> L-Ascorbate 6-phosphate. Protein N(pi)-phospho-L-histidine + Ascorbate <=> Protein histidine + L-Ascorbate 6-phosphate (R07671, EC 2.7.1.194). Catalysed by ascorbate PTS system EIIA or EIIAB component: CLD_2483; ascorbate PTS system EIIB component: CLD_2484; ascorbate PTS system EIIC component: CLD_2485.
* Dimethylamine <=> 2-(Methylthio)ethanesulfonate. Dimethylamine + Coenzyme M <=> 2-(Methylthio)ethanesulfonate + Methylamine (R09999, EC 2.1.1.247, 2.1.1.249). Catalysed by dimethylamine corrinoid protein: mtbC (CLD_3057).
* L-Serine <=> Pyruvate. L-Serine <=> Pyruvate + Ammonia (R00220, EC 4.3.1.17, 4.3.1.19). Catalysed by L-serine dehydratase: sdhA (CLD_3353), sdhB (CLD_3354); threonine dehydratase: ilvA.
* 3-Aminopropanal <=> beta-Alanine. 3-Aminopropanal + NAD+ + H2O <=> beta-Alanine + NADH + H+ (R00904, EC 1.2.1.3). Catalysed by aldehyde dehydrogenase (NAD+): CLD_3461.
* 8-Amino-7-(carboxyamino)nonanoate <=> Dethiobiotin. 8-Amino-7-(carboxyamino)nonanoate + ATP <=> Dethiobiotin + ADP + Orthophosphate (R12934, EC 6.3.3.3). Catalysed by dethiobiotin synthetase: bioD.
* Decaprenol phosphate + UDP-N-acetyl-D-glucosamine <=> GlcNAc-pyrophosphoryldecaprenol. UDP-N-acetyl-D-glucosamine + Decaprenol phosphate <=> UMP + GlcNAc-pyrophosphoryldecaprenol (R12075, EC 2.7.8.35). Catalysed by UDP-GlcNAc:undecaprenyl-phosphate/decaprenyl-phosphate GlcNAc-1-phosphate transferase: tagO (CLD_0638).
* S-Adenosyl-L-methionine <=> S-Adenosyl-L-homocysteine. S-Adenosyl-L-methionine + DNA cytosine <=> S-Adenosyl-L-homocysteine + 5-Methylcytosine in DNA (R04858, EC 2.1.1.37). Catalysed by DNA (cytosine-5)-methyltransferase 1: CLD_2435, CLD_2548, CLD_A0053, CLD_A0187.
* (S)-1-Pyrroline-5-carboxylate <=> L-Proline. L-Proline + NADP+ <=> (S)-1-Pyrroline-5-carboxylate + NADPH + H+ (R01251, EC 1.5.1.2). Catalysed by pyrroline-5-carboxylate reductase: proC (CLD_1349).
* Sulfite <=> Hydrogen sulfide. Hydrogen sulfide + 3 NADP+ + 3 H2O <=> Sulfite + 3 NADPH + 3 H+ (R00858, EC 1.8.1.2). Catalysed by anaerobic sulfite reductase subunit C: arsC (CLD_3601); anaerobic sulfite reductase subunit A: asrA (CLD_3603); anaerobic sulfite reductase subunit B: asrB (CLD_3602).
* 1-Acyl-sn-glycerol 3-phosphate <=> Phosphatidate. Phosphatidate + CoA <=> 1-Acyl-sn-glycerol 3-phosphate + Acyl-CoA (R02241, EC 2.3.1.51). Catalysed by 1-acyl-sn-glycerol-3-phosphate acyltransferase: CLD_0327, plsD (CLD_0567).
* 2,5-Dioxopentanoate <=> 2-Oxoglutarate. 2,5-Dioxopentanoate + NADP+ + H2O <=> 2-Oxoglutarate + NADPH + H+ (R00264, EC 1.2.1.3). Catalysed by aldehyde dehydrogenase (NAD+): CLD_3461.
* (S)-1-Pyrroline-5-carboxylate <=> L-Proline. L-Proline + NAD+ <=> (S)-1-Pyrroline-5-carboxylate + NADH + H+ (R01248, EC 1.5.1.2). Catalysed by pyrroline-5-carboxylate reductase: proC.
* 3-Phospho-D-glycerate <=> 3-Phosphonooxypyruvate. 3-Phospho-D-glycerate + NAD+ <=> 3-Phosphonooxypyruvate + NADH + H+ (R01513, EC 1.1.1.95). Catalysed by D-3-phosphoglycerate dehydrogenase / 2-oxoglutarate reductase: CLD_3436.
* Chorismate <=> Prephenate (R01715, EC 5.4.99.5). Catalysed by chorismate mutase: aroH (CLD_2831); chorismate mutase: CLD_1535.
* Phenylpyruvate <=> L-Phenylalanine. L-Phenylalanine + 2-Oxoglutarate <=> Phenylpyruvate + L-Glutamate (R00694, EC 2.6.1.1, 2.6.1.9). Catalysed by aspartate aminotransferase: aspB; histidinol-phosphate aminotransferase: hisC; aspartate aminotransferase: CLD_3552.
* L-Glutamate <=> 4-Aminobutanoate. L-Glutamate <=> 4-Aminobutanoate + CO2 (R00261, EC 4.1.1.15). Catalysed by glutamate decarboxylase: CLD_2710.
* L-Ornithine <=> D-Ornithine (R00672, EC 5.1.1.12). Catalysed by ornithine racemase: CLD_2622, CLD_2651.
* D-Glucose 1-phosphate <=> D-Glucose 6-phosphate (R08639, EC 5.4.2.2). Catalysed by phosphoglucomutase: CLD_0855, CLD_1425.
* UDP-N-acetyl-alpha-D-glucosamine <=> UDP-N-acetyl-D-mannosamine (R00420, EC 5.1.3.14). Catalysed by UDP-N-acetylglucosamine 2-epimerase (non-hydrolysing): mnaA (CLD_0637).
* Ubiquinone + NADH + H+ => Ubiquinol + NAD+. Ubiquinone + NADH + H+ + 4 H+ <=> Ubiquinol + NAD+ + 4 H+ (R11945, EC 7.1.1.2). Catalysed by NADH-quinone oxidoreductase subunit E: CLD_2791; NADH-quinone oxidoreductase subunit F: CLD_2792; NADH-quinone oxidoreductase subunit G: CLD_2793.
* D-Ribose 5-phosphate <=> 5-Phospho-alpha-D-ribose 1-diphosphate. ATP + D-Ribose 5-phosphate <=> AMP + 5-Phospho-alpha-D-ribose 1-diphosphate (R01049, EC 2.7.6.1). Catalysed by ribose-phosphate pyrophosphokinase: prsA (CLD_0939).
* ADP + Orthophosphate <=> ATP + H2O. ATP + H2O <=> ADP + Orthophosphate (R00086, EC 3.6.1.15). Catalysed by nucleoside-triphosphatase: CLD_1648.
* D-Ribose 5-phosphate + D-Glyceraldehyde 3-phosphate + L-Glutamine <=> Pyridoxal phosphate. D-Ribose 5-phosphate + D-Glyceraldehyde 3-phosphate + L-Glutamine <=> Pyridoxal phosphate + L-Glutamate + 3 H2O + Orthophosphate (R10089, EC 4.3.3.6). Catalysed by pyridoxal 5'-phosphate synthase pdxS subunit: CLD_1774.
* 2-Oxoadipate <=> Glutaryl-CoA. 2-Oxoadipate + CoA + NAD+ <=> Glutaryl-CoA + CO2 + NADH + H+ (R01933, EC 1.2.1.-). Catalysed by dihydrolipoyl dehydrogenase: CLD_0066, acoL.
* Malonyl-[acyl-carrier protein] + Hexadecanoyl-[acp] <=> 3-Oxostearoyl-[acp]. Hexadecanoyl-[acp] + Malonyl-[acyl-carrier protein] <=> 3-Oxostearoyl-[acp] + Acyl-carrier protein + CO2 (R07762, EC 2.3.1.179). Catalysed by 3-oxoacyl-[acyl-carrier-protein] synthase II: fabF.
* 3-Oxostearoyl-[acp] <=> (3R)-3-Hydroxyoctadecanoyl-[acyl-carrier protein]. 3-Oxostearoyl-[acp] + NADPH + H+ <=> (3R)-3-Hydroxyoctadecanoyl-[acyl-carrier protein] + NADP+ (R07763, EC 1.1.1.100). Catalysed by 3-oxoacyl-[acyl-carrier protein] reductase: CLD_0246, fabG.
* (3R)-3-Hydroxyoctadecanoyl-[acyl-carrier protein] <=> (2E)-Octadecenoyl-[acp]. (3R)-3-Hydroxyoctadecanoyl-[acyl-carrier protein] <=> (2E)-Octadecenoyl-[acp] + H2O (R07764, EC 2.3.1.-, 4.2.1.-). Catalysed by 3-hydroxyacyl-[acyl-carrier-protein] dehydratase: fabZ.
* (2E)-Octadecenoyl-[acp] <=> Octadecanoyl-[acyl-carrier protein]. (2E)-Octadecenoyl-[acp] + NADH + H+ <=> Octadecanoyl-[acyl-carrier protein] + NAD+ (R07765, EC 1.3.1.9). Catalysed by enoyl-[acyl-carrier protein] reductase II: CLD_0884.
* Octanoic acid <=> [Lipoyl-carrier protein E2]-N6-octanoyl-L-lysine. ATP + Octanoic acid + Lipoyl-carrier protein E2 <=> [Lipoyl-carrier protein E2]-N6-octanoyl-L-lysine + AMP + Diphosphate (R12429, EC 6.3.1.20). Catalysed by lipoate---protein ligase: CLD_0065, CLD_2920.
* CoA <=> Acyl-carrier protein. CoA + Apo-[acyl-carrier protein] <=> Adenosine 3',5'-bisphosphate + Acyl-carrier protein (R01625, EC 2.7.8.7, 2.7.8.-). Catalysed by holo-[acyl-carrier protein] synthase: acpS (CLD_1107); 4'-phosphopantetheinyl transferase: CLD_1973.
* Butanoyl-CoA <=> Acetoacetyl-CoA. Butanoyl-CoA + Acetoacetate <=> Butanoic acid + Acetoacetyl-CoA (R01365, EC 2.8.3.9). Catalysed by acetate CoA/acetoacetate CoA-transferase alpha subunit: CLD_1723; acetate CoA/acetoacetate CoA-transferase beta subunit: CLD_1722.
* Acetoacetyl-CoA <=> Acetoacetate. Acetoacetyl-CoA + Acetate <=> Acetoacetate + Acetyl-CoA (R01359, EC 2.8.3.8). Catalysed by acetate CoA/acetoacetate CoA-transferase alpha subunit: CLD_1723; acetate CoA/acetoacetate CoA-transferase beta subunit: CLD_1722.
* Acetoacetyl-CoA <=> (S)-3-Hydroxybutanoyl-CoA. (S)-3-Hydroxybutanoyl-CoA + NADP+ <=> Acetoacetyl-CoA + NADPH + H+ (R01976, EC 1.1.1.157). Catalysed by 3-hydroxybutyryl-CoA dehydrogenase: hbd.
* Propanoyl-CoA <=> Propanoyl phosphate. Propanoyl-CoA + Orthophosphate <=> Propanoyl phosphate + CoA (R00921, EC 2.3.1.8). Catalysed by phosphate acetyltransferase: pta; putative phosphotransacetylase: CLD_2534.
* L-Glutamate <=> L-Glutamine. L-Glutamine + H2O <=> L-Glutamate + Ammonia (R00256, EC 3.5.1.2, 6.3.5.5). Catalysed by glutaminase: glsA (CLD_1766); carbamoyl-phosphate synthase large subunit: CLD_1868.
* 2-Oxoglutaramate <=> 2-Oxoglutarate. 2-Oxoglutaramate + H2O <=> 2-Oxoglutarate + Ammonia (R00269, EC 3.5.1.3). Catalysed by omega-amidase: CLD_2819.
* L-Glutamate <=> D-Glutamate (R00260, EC 5.1.1.3). Catalysed by glutamate racemase: murI (CLD_0921).
* 2-Oxoglutarate <=> L-Glutamate. 2 L-Glutamate + NADP+ <=> L-Glutamine + 2-Oxoglutarate + NADPH + H+ (R00114, EC 1.4.1.13). Catalysed by glutamate synthase (NADPH) small chain: gltA.
* 2-Oxoglutarate <=> L-Glutamate. L-Glutamate + NAD+ + H2O <=> 2-Oxoglutarate + Ammonia + NADH + H+ (R00243, EC 1.4.1.2). Catalysed by glutamate dehydrogenase: gluD (CLD_2829).
* (4R)-4-Hydroxy-2-oxoglutarate <=> L-erythro-4-Hydroxyglutamate. L-erythro-4-Hydroxyglutamate + 2-Oxoglutarate <=> (4R)-4-Hydroxy-2-oxoglutarate + L-Glutamate (R05052, EC 2.6.1.1). Catalysed by aspartate aminotransferase: aspB; aspartate aminotransferase: CLD_3552.
* Pyridoxine <=> Pyridoxine phosphate. ATP + Pyridoxine <=> ADP + Pyridoxine phosphate (R01909, EC 2.7.1.35). Catalysed by pyridoxine kinase: CLD_3149.
* Glycine <=> L-Threonine. L-Threonine <=> Glycine + Acetaldehyde (R00751, EC 4.1.2.48). Catalysed by threonine aldolase: CLD_2342.
* Ammonia <=> Hydroxylamine. Ammonia + NAD+ + H2O <=> Hydroxylamine + NADH + H+ (R00143, EC 1.7.99.1). Catalysed by hydroxylamine reductase: hcp (CLD_1781).
* Ammonia <=> Carbamoyl phosphate. ATP + Ammonia + HCO3- <=> ADP + Carbamoyl phosphate + H2O (R00150, EC 2.7.2.2). Catalysed by carbamate kinase: arcC (CLD_1971).
* Acetaldehyde <=> Acetate. Acetaldehyde + NAD+ + H2O <=> Acetate + NADH + H+ (R00710, EC 1.2.1.3). Catalysed by aldehyde dehydrogenase (NAD+): CLD_3461.
* (S)-Lactate <=> (R)-Lactate (R01450, EC 5.1.2.1). Catalysed by lactate racemase: CLD_2606, CLD_2826, CLD_3560.
* Pyruvate <=> Acetyl-CoA. Acetyl-CoA + Formate <=> CoA + Pyruvate (R00212, EC 2.3.1.54). Catalysed by formate C-acetyltransferase: pfl (CLD_1316).
* Pyruvate <=> (S)-Lactate. (S)-Lactate + NAD+ <=> Pyruvate + NADH + H+ (R00703, EC 1.1.1.27). Catalysed by L-lactate dehydrogenase: ldh (CLD_3035).
* Pyruvate <=> (R)-Lactate. (R)-Lactate + NAD+ <=> Pyruvate + NADH + H+ (R00704, EC 1.1.1.28). Catalysed by D-lactate dehydrogenase: ldhA (CLD_1240).
* Pyruvate <=> L-Cysteine. L-Cysteine + H2O <=> Hydrogen sulfide + Pyruvate + Ammonia (R00782, EC 4.4.1.13). Catalysed by cysteine-S-conjugate beta-lyase: metC; cysteine-S-conjugate beta-lyase: CLD_2661, CLD_3138.
* L-Cystine <=> Thiocysteine. L-Cystine + H2O <=> Pyruvate + Ammonia + Thiocysteine (R02408, EC 4.4.1.13). Catalysed by cysteine-S-conjugate beta-lyase: metC; cysteine-S-conjugate beta-lyase: CLD_2661, CLD_3138.
* L-Cysteate <=> 3-Sulfopyruvate. L-Cysteate + 2-Oxoglutarate <=> 3-Sulfopyruvate + L-Glutamate (R02433, EC 2.6.1.1). Catalysed by aspartate aminotransferase: aspB; aspartate aminotransferase: CLD_3552.
* D-Alanine <=> D-Alanyl-D-alanine. ATP + 2 D-Alanine <=> ADP + Orthophosphate + D-Alanyl-D-alanine (R01150, EC 6.3.2.4). Catalysed by D-alanine-D-alanine ligase: ddlB (CLD_0290).
* Pyruvate <=> Mercaptopyruvate. Mercaptopyruvate + Thioredoxin <=> Hydrogen sulfide + Pyruvate + Thioredoxin disulfide (R03105, EC 2.8.1.2). Catalysed by thiosulfate/3-mercaptopyruvate sulfurtransferase: CLD_3768.
* 3-Sulfinylpyruvate <=> 3-Sulfino-L-alanine. 3-Sulfino-L-alanine + 2-Oxoglutarate <=> 3-Sulfinylpyruvate + L-Glutamate (R02619, EC 2.6.1.1). Catalysed by aspartate aminotransferase: aspB; aspartate aminotransferase: CLD_3552.
* 3-Sulfino-L-alanine <=> Sulfur dioxide. 3-Sulfino-L-alanine <=> L-Alanine + Sulfur dioxide (R00863, EC 4.1.1.12). Catalysed by aspartate 4-decarboxylase: CLD_3403.
* L-Cysteine + [Enzyme]-cysteine <=> [Enzyme]-S-sulfanylcysteine. [Enzyme]-cysteine + L-Cysteine <=> [Enzyme]-S-sulfanylcysteine + L-Alanine (R07460, EC 2.8.1.7). Catalysed by cysteine desulfurase: nifS (CLD_1997), CLD_3387.
* 3-Sulfino-L-alanine <=> Hypotaurine. 3-Sulfino-L-alanine <=> Hypotaurine + CO2 (R02466, EC 4.1.1.15). Catalysed by glutamate decarboxylase: CLD_2710.
* Taurine <=> L-Cysteate. L-Cysteate <=> Taurine + CO2 (R01682, EC 4.1.1.15). Catalysed by glutamate decarboxylase: CLD_2710.
* Pyruvate <=> (R)-Lactate. (R)-Lactate + 2 NAD+ + 2 Reduced ferredoxin <=> Pyruvate + 2 NADH + 2 Oxidized ferredoxin (R13049, EC 1.1.1.436). Catalysed by lactate dehydrogenase (NAD+,ferredoxin) subunit LctD: CLD_3557; lactate dehydrogenase (NAD+,ferredoxin) subunit LctC: CLD_3558; lactate dehydrogenase (NAD+,ferredoxin) subunit LctB: CLD_3559.
* Pyruvate <=> (S)-Lactate. (S)-Lactate + 2 NAD+ + 2 Reduced ferredoxin <=> Pyruvate + 2 NADH + 2 Oxidized ferredoxin (R13050, EC 1.1.1.436). Catalysed by lactate dehydrogenase (NAD+,ferredoxin) subunit LctD: CLD_3557; lactate dehydrogenase (NAD+,ferredoxin) subunit LctC: CLD_3558; lactate dehydrogenase (NAD+,ferredoxin) subunit LctB: CLD_3559.
* Mercaptopyruvate <=> L-Cysteine. L-Cysteine + 2-Oxoglutarate <=> Mercaptopyruvate + Glutamate (R00896, EC 2.6.1.1). Catalysed by aspartate aminotransferase: aspB; aspartate aminotransferase: CLD_3552.
* Phosphoenolpyruvate <=> Pyruvate. Nucleoside triphosphate + Pyruvate <=> NDP + Phosphoenolpyruvate (R02320, EC 2.7.1.40). Catalysed by pyruvate kinase: pykA.
* Oxaloacetate <=> L-Aspartate. L-Aspartate + H2O + Oxygen <=> Oxaloacetate + Ammonia + Hydrogen peroxide (R00357, EC 1.4.3.16). Catalysed by L-aspartate oxidase: CLD_3102.
* L-Threonine <=> L-Threonine O-3-phosphate. L-Threonine + ATP <=> L-Threonine O-3-phosphate + ADP (R06531, EC 2.7.1.177). Catalysed by L-threonine kinase: CLD_3607.
* L-Threonine O-3-phosphate <=> D-1-Aminopropan-2-ol O-phosphate. L-Threonine O-3-phosphate <=> D-1-Aminopropan-2-ol O-phosphate + CO2 (R06530, EC 4.1.1.81). Catalysed by threonine-phosphate decarboxylase: CLD_3644.
* 2-Oxoglutarate <=> Succinyl-CoA. 2-Oxoglutarate + CoA + NAD+ <=> Succinyl-CoA + CO2 + NADH + H+ (R08549, EC 1.2.1.105). Catalysed by dihydrolipoyl dehydrogenase: CLD_0066, acoL.
* D-Glutamate <=> D-Glutamine. D-Glutamine + H2O <=> D-Glutamate + Ammonia (R01579, EC 3.5.1.2). Catalysed by glutaminase: glsA.
* 5'-Methylthioadenosine <=> 5'-S-Methyl-5'-thioinosine. 5'-Methylthioadenosine + H2O <=> 5'-S-Methyl-5'-thioinosine + Ammonia (R09660, EC 3.5.4.31). Catalysed by 5-methylthioadenosine/S-adenosylhomocysteine deaminase: CLD_2271.
* 2-Methylpropanoyl-CoA <=> 2-Methylprop-2-enoyl-CoA. 2-Methylpropanoyl-CoA + Acceptor <=> 2-Methylprop-2-enoyl-CoA + Reduced acceptor (R02661, EC 1.3.8.1). Catalysed by butyryl-CoA dehydrogenase: bcd.
* (S)-Methylmalonate semialdehyde <=> Methylmalonate. (S)-Methylmalonate semialdehyde + NAD+ + H2O <=> Methylmalonate + NADH + H+ (R03869, EC 1.2.1.3). Catalysed by aldehyde dehydrogenase (NAD+): CLD_3461.
* L-Phenylalanine <=> N-Acetyl-L-phenylalanine. Acetyl-CoA + L-Phenylalanine <=> CoA + N-Acetyl-L-phenylalanine (R00693, EC 2.3.1.53). Catalysed by L-phenylalanine/L-methionine N-acetyltransferase: CLD_1371.
* GTP <=> Guanosine 3'-diphosphate 5'-triphosphate. ATP + GTP <=> AMP + Guanosine 3'-diphosphate 5'-triphosphate (R00429, EC 2.7.6.5). Catalysed by GTP diphosphokinase / guanosine-3',5'-bis(diphosphate) 3'-diphosphatase: CLD_1481; GTP pyrophosphokinase: CLD_0596.
* Guanosine 3',5'-bis(diphosphate) <=> GDP. Guanosine 3',5'-bis(diphosphate) + H2O <=> GDP + Diphosphate (R00336, EC 3.1.7.2). Catalysed by GTP diphosphokinase / guanosine-3',5'-bis(diphosphate) 3'-diphosphatase: CLD_1481.
* GDP <=> GTP. GTP + Pyruvate <=> GDP + Phosphoenolpyruvate (R00430, EC 2.7.1.40). Catalysed by pyruvate kinase: pykA.
* GTP <=> 3',5'-Cyclic GMP. GTP <=> 3',5'-Cyclic GMP + Diphosphate (R00434, EC 4.6.1.1). Catalysed by adenylate cyclase, class 2: CLD_0588.
* Guanine <=> GMP. GMP + Diphosphate <=> Guanine + 5-Phospho-alpha-D-ribose 1-diphosphate (R01229, EC 2.4.2.22, 2.4.2.8). Catalysed by hypoxanthine phosphoribosyltransferase: hpt (CLD_0965), hpt (CLD_1459); xanthine phosphoribosyltransferase: xpt (CLD_0436), xpt (CLD_3424).
* Xanthine <=> Xanthosine 5'-phosphate. Xanthosine 5'-phosphate + Diphosphate <=> Xanthine + 5-Phospho-alpha-D-ribose 1-diphosphate (R02142, EC 2.4.2.22, 2.4.2.8). Catalysed by hypoxanthine phosphoribosyltransferase: hpt; xanthine phosphoribosyltransferase: xpt.
